AGORA2 Acinetobacter pittii CIP 70 29: Fluorobenzoate degradation
Organism: Acinetobacter pittii CIP 70 29
5 reactions and 4 genes.

1. 3-fluorocyclohexadiene-cis,cis-1,2-diol-1-carboxylate:NAD+oxidoreductase (decarboxylating)
   3-Fluorocyclohexadiene-cis,cis-1,2-diol-1-carboxylate + NAD+ → 3-Fluorocatechol + CO2 + NADH  (cytosol)
   Genes: F928_RS12925 or WP_002113769.1

2. 3-fluorocatechol:oxygen 1,2-oxidoreductase
   3-Fluorocatechol + O2 ⇌ 2-Fluoro-cis,cis-muconate + 2 H+  (cytosol)
   Genes: F928_RS09915 or WP_005069135.1

3. 4-fluorocyclohexadiene-cis,cis-1,2-diol-1-carboxylate:NAD+oxidoreductase (decarboxylating)
   4-Fluorocyclohexadiene-cis,cis-1,2-diol-1-carboxylate + NAD+ ⇌ 4-Fluorocatechol + CO2 + NADH  (cytosol)
   Genes: F928_RS12925 or WP_002113769.1

4. 4-fluorocatechol:oxygen 1,2-oxidoreductase
   4-Fluorocatechol + O2 ⇌ 3-Fluoro-cis,cis-muconate + 2 H+  (cytosol)
   Genes: WP_005069135.1 or F928_RS09915

5. 5-Fluorocyclohexadiene-cis,cis-1,2-diol-1-carboxylate:NAD+oxidoreductase (decarboxylating)
   5-Fluorocyclohexadiene-cis,cis-1,2-diol-1-carboxylate + NAD+ ⇌ 4-Fluorocatechol + CO2 + NADH  (cytosol)
   Genes: WP_002113769.1 or F928_RS12925

Genes: F928_RS12925, WP_002113769.1, F928_RS09915, WP_005069135.1